One subsystem of reduced_model_S16 (LewisLabUCSD/iCHO3K), a genome-scale metabolic model of an organism or community that the file does not name: 119 reactions and 563 genes.

reaction | equation | compartment | EC | gene rule | PMID
thiosulfate cyanide transsulfurase | H+ + thiosulfate + hydrogen cyanide ⇌ sulfurous acid + thiocyanate | mitochondrion | - | Tst | -
Cyanide sulfurtransferase, mitochondrial | thiosulfate + hydrogen cyanide ⇌ H+ + sulfite + thiocyanate | mitochondrion | 2.8.1.1 | Tst | -
oxalosuccinate carboxy-lyase | H+ + oxalatosuccinate(3-) ⇌ 2-oxoglutarate + co2 | cytosol | 1.1.1.42 | Idh1 or LOC100761102 | -
Pyruvate dehydrogenase (lipoamide) | pyruvate + H+ + lipoamide c8h15nos2 → co2 + s-acetyldihydrolipoamide | mitochondrion | 1.2.4.1 | Pdhx and (Pdha1 or LOC100772790) and Pdhb | -
Pyruvate dehydrogenase (dihydrolipoamide acetyltransferase) | CoA + s-acetyldihydrolipoamide → acetyl-coa + dihydrolipoamide c8h17nos2 | mitochondrion | 2.3.1.12, 2.3.1.168 | Dlat | -
Oxoglutarate dehydrogenase (dihydrolipoamide S-succinyltransferase) | succinyl-coa + dihydrolipoamide c8h17nos2 ⇌ CoA + s-succinyldihydrolipoamide | mitochondrion | 2.3.1.61 | Dlst | -
2-oxoglutarate dehydrogenase E1 component | lipoamide c8h15nos2 + 3-carboxy-1-hydroxypropyl-thpp ⇌ thiamine diphosphate + s-succinyldihydrolipoamide | mitochondrion | 1.2.4.2 | Ogdh or Ogdhl or Dhtkd1 | -
2-oxoglutarate dehydrogenase E1 component | H+ + 2-oxoglutarate + thiamine diphosphate → co2 + 3-carboxy-1-hydroxypropyl-thpp | mitochondrion | 1.2.4.2 | Ogdh or Ogdhl or Dhtkd1 | -
isocitrate dehydrogenase (NAD) | NAD+ + isocitrate ⇌ H+ + NADH + oxalatosuccinate(3-) | mitochondrion | - | Idh3a and Idh3b and Idh3g | -
oxalosuccinate carboxy-lyase (mitochondrial) | H+ + oxalatosuccinate(3-) ⇌ 2-oxoglutarate + co2 | mitochondrion | 1.1.1.42 | Idh2 or LOC100764431 | -
2-oxoglutarate:[dihydrolipoyllysine-residue succinyltransferase]-lipoyllysine 2-oxidoreductase (decarboxylating, acceptor-succinylating) EC:1.2.4.2 | H+ + 2-oxoglutarate + lipoamide c8h15nos2 → co2 + s-succinyldihydrolipoamide | mitochondrion | 1.2.4.2 | Ogdh | -
Isocitrate:NADP+ oxidoreductase (decarboxylating) Citrate cycle (TCA cycle) EC:1.1.1.42 | NADP+ + isocitrate ⇌ H+ + NADPH + oxalatosuccinate(3-) | mitochondrion | 1.1.1.42 | Idh1 or Idh2 | -
Citrate oxaloacetate-lyase ((pro-3S)-CH2COO- -->acetate) Citrate cycle (TCA cycle) EC:4.1.3.6 | citrate → oxaloacetate + acetate | mitochondrion | 4.1.3.6 | Clybl | -
Glyceraldehyde oxidoreductase (NADP), mitochondrial | NADP+ + glycerol → H+ + NADPH + d-glyceraldehyde | mitochondrion | 1.1.1.2, 1.1.1.21, 1.1.1.372 | Akr1a1 or Akr1b1 | -
Alcohol dehydrogenase (glycerol), mitochondria | h2o + NAD+ + d-glyceraldehyde → 2 H+ + NADH + d-glycerate | mitochondrion | 1.2.1.3 | LOC100757658 or Aldh2 or Aldh1b1 or Aldh9a1 or Aldh7a1 | -
ATP:(R)-glycerate 3-phosphotransferase Glycine, serine and threonine metabolism EC:2.7.1.31 | atp c10h12n5o13p3 + d-glycerate → H+ + adp c10h12n5o10p2 + 3-phospho-d-glycerate | mitochondrion | 2.7.1.31 | Glyctk | -
Aconitate decarboxylase | co2 + itaconate c5h4o4 ⇌ H+ + cis-aconitate | mitochondrion | - | Acod1 | -
2-Amino-4-hydroxy-6-(erythro-1,2,3-trihydroxypropyl) dihydropteridine triphosphate 7,8-8,9-dihydrolase | 4 H+ + h2o + 2-amino-4-hydroxy-6-(erythro-1,2,3-trihydroxypropyl)dihydropteridine triphosphate ⇌ 2,5-diamino-6-(5-triphosphoryl-3,4-trihydroxy-2-oxopentyl)- amino-4-oxopyrimidine | cytosol | - | - | -
GTP 7,8-8,9-dihydrolase | 4 H+ + 2,5-diaminopyrimidine nucleoside triphosphate ⇌ 2,5-diamino-6-(5-triphosphoryl-3,4-trihydroxy-2-oxopentyl)- amino-4-oxopyrimidine | cytosol | - | Ca5a or Ca5b or LOC100752607 or Ca6 or Ca9 or Ca4 or Ca14 or LOC100761433 or Ca8 or Ca7 or Ca13 or Ca1 or Ca12 or Ca3 or Ca2 | -
alcohol dehydrogenase (methanol) | NAD+ + methanol ⇌ H+ + NADH + formaldehyde | cytosol | 1.1.1.244 | LOC100767633 or LOC100756617 or LOC100760081 or LOC100767061 or Adh7 or Adh5 or Adhfe1 or LOC100773005 | -
S-(hydroxymethyl)glutathione synthase | reduced glutathione + formaldehyde ⇌ s-(hydroxymethyl)glutathione(1-) | cytosol | - | - | -
S-(hydroxymethyl)glutathione dehydrogenase | NAD+ + s-(hydroxymethyl)glutathione(1-) ⇌ H+ + NADH + s-formylglutathione | cytosol | - | Adh5 | -
ATPase | h2o + atp c10h12n5o13p3 → H+ + adp c10h12n5o10p2 + phosphate | peroxisome | - | Atad1 | -
catalase A, peroxisomal | 2 hydrogen peroxide → 2 h2o + o2 | peroxisome | 1.11.1.21, 1.11.1.6 | Cat | -
Deoxyhypusine Synthase | spermidine + l-lysinium(1+) ⇌ 2 H+ + 1 3 diaminopropane c3h12n2 + deoxyhypusine | cytosol | - | Dhps | -
DNA (cytosine-5-)-methyltransferase | s-adenosyl-l-methionine + dna cytosine ⇌ s-adenosyl-l-homocysteine + dna 5-methylcytosine + H+ | nucleus | 2.1.1.37 | LOC100760192 or LOC100751727 | -
flavin reductase (NADPH) | H+ + NADPH + FAD → NADP+ + FADH2 | cytosol | 1.5.1.30, 1.5.1.45 | Blvrb or Blvra | -
NADH:ferricytochrome-b5 oxidoreductase | NADH + 2 ferricytochrome b5 → H+ + NAD+ + 2 ferrocytochrome b5 | endoplasmic reticulum | - | LOC100773531 or LOC100752211 or LOC100765093 | -
NADPH:ferricytochrome-b5 oxidoreductase | NADPH + 2 ferricytochrome b5 → H+ + NADP+ + 2 ferrocytochrome b5 | endoplasmic reticulum | - | LOC100760537 | -
Transferred to 1.3.1.30 And 1.3.1.22 | NADP+ + 5alpha-pregnane-3,20-dione ⇌ H+ + NADPH + prgstrn c | cytosol | - | Srd5a1 or Srd5a2 or Srd5a3 | -
Ferredoxin:NADP+ Oxidoreductase | H+ + NADP+ + 2 reduced ⇌ NADPH + 2 oxidized | mitochondrion | - | Fdxr | -
Lidocaine amidohydrolase | h2o + lidocaine ⇌ H+ + n,n-diethylglycine + 2,6-dimethylaniline | extracellular space | 3.1.1.1 | Ces3 or LOC100759544 or LOC100759838 or LOC100761399 or Ces1 or Ces5a or LOC100763140 or LOC100763617 or LOC100764100 or LOC100764594 or Ces4a or LOC100765081 or LOC100765464 or LOC100765571 or LOC100765753 or LOC100766045 or LOC100766249 or LOC100766339 or LOC100766630 or LOC100769145 or LOC100769250 or LOC100769432 or LOC100769715 or LOC100769732 or LOC100770009 or LOC100770025 or LOC100770294 or LOC100770313 or Amdhd1 | -
Propanoate:CoA Synthase | atp c10h12n5o13p3 + 2 H+ + propionate (n-c3:0) → diphosphate + propinol adenylate | cytosol | - | Acss2 or Aacs | -
Propinol adenylate:CoA ligase (AMP-forming) | CoA + propinol adenylate ⇌ amp c10h12n5o7p + 2 H+ + propanoyl-coa | cytosol | - | Acss2 or Aacs | -
Propanoate:CoA Synthase, mitochondrial | 2 H+ + atp c10h12n5o13p3 + propionate (n-c3:0) → diphosphate + propinol adenylate | mitochondrion | - | Acss2 or Aacs | -
Propinol adenylate:CoA ligase (AMP-forming) | CoA + propinol adenylate ⇌ 2 H+ + propanoyl-coa + amp c10h12n5o7p | mitochondrion | - | Acss2 or Aacs | -
Propanoyl Coenzyme A: (Acceptor) 2, 3-Oxidoreductase | ubiquinone-10 + propanoyl-coa → ubiquinol-10 + acryloyl-coa(4-) | mitochondrion | - | Acadm | -
inorganic triphosphatase | h2o + inorganic triphosphate → H+ + diphosphate + phosphate | cytosol | 3.6.1.25 | - | -
inorganic diphosphatase, endoplasmic reticulum | h2o + diphosphate → H+ + 2 phosphate | endoplasmic reticulum | 3.6.1.1 | G6pc2 or G6pc3 or G6pc1 | -
inorganic diphosphatase, nuclear | h2o + diphosphate → H+ + 2 phosphate | nucleus | 3.6.1.1 | Lhpp | -
Peroxidase (multiple substrates) | hydrogen peroxide + methanol → 2 h2o + formaldehyde | cytosol | 1.11.1.21, 1.11.1.6, 1.11.1.7 | Prdx6 or Epx | -
R group phosphotase 1 | atp c10h12n5o13p3 + CoA + rtotal c → amp c10h12n5o7p + diphosphate + rtotalcoa c | cytosol | - | - | -
R group phosphotase 3 | atp c10h12n5o13p3 + CoA + r total 3 position → amp c10h12n5o7p + diphosphate + rtotal3coa c | cytosol | - | - | -
Succinyl Coenzyme A:Glycine C-Succinyl-Transferase (Decarboxylating) | glycine + succinyl-coa ⇌ CoA + 2-amino-3-oxoadipate | mitochondrion | - | Alas1 or Alas2 | -
Succinyl Coenzyme A:Glycine C-Succinyl-Transferase (Decarboxylating) | H+ + 2-amino-3-oxoadipate ⇌ co2 + 5-amino-4-oxopentanoate | mitochondrion | - | Alas1 or Alas2 | -
citrate hydro-lyase Citrate cycle (TCA cycle) / Glyoxylate and dicarboxylate metabolism EC:4.2.1.4 | citrate ⇌ h2o + cis-aconitate(3-); (1z)-prop-1-ene-1,2,3-tricarboxylat | mitochondrion | - | Aco2 or Aco1 | -
isocitrate hydro-lyase Citrate cycle (TCA cycle) / Glyoxylate and dicarboxylate metabolism EC:4.2.1.3 | isocitrate ⇌ h2o + cis-aconitate(3-); (1z)-prop-1-ene-1,2,3-tricarboxylat | mitochondrion | - | Aco2 or Aco1 | -
Propanoate:CoA ligase (AMP-forming) Propanoate metabolism EC:6.2.1.1 EC:6.2.1.17 | atp c10h12n5o13p3 + 2 H+ + propionate (n-c3:0) → diphosphate + propinol adenylate | cytosol | - | Acss3 or Acss2 or Acss1 | -
Propanoate:CoA ligase (AMP-forming) Propanoate metabolism EC:6.2.1.1 EC:6.2.1.17 | 2 H+ + atp c10h12n5o13p3 + propionate (n-c3:0) → diphosphate + propinol adenylate | mitochondrion | - | Acss3 or Acss2 or Acss1 | -
Lactose 6-phosphate galactohydrolase | h2o + lactose-6p ⇌ phosphate + lactose c12h22o11 | extracellular space | - | Glb1 | -
Alcohol dehydrogenase (glycerol) | h2o + NAD+ + d-glyceraldehyde → 2 H+ + NADH + d-glycerate | cytosol | - | LOC100757658 or Aldh2 or Aldh1b1 or Aldh9a1 or Aldh7a1 | -
Phosphofructokinase (s7p) | atp c10h12n5o13p3 + sedoheptulose 7-phosphate → H+ + adp c10h12n5o10p2 + sedoheptulose 1,7-bisphosphate(4-) | cytosol | - | Pfkp or Pfkl or Pfkm | -
Sedoheptulose 1,7-bisphosphate:D-glyceraldehyde-3-phosphate-lyase | sedoheptulose 1,7-bisphosphate(4-) ⇌ dihydroxyacetone phosphate + d-erythrose 4-phosphate | cytosol | - | Aldoa or Aldob or Aldoc | -
Phosphofructokinase (s7p:UTP) | Uridine 5'-triphosphate + sedoheptulose 7-phosphate → H+ + udp c9h11n2o12p2 + sedoheptulose 1,7-bisphosphate(4-) | cytosol | - | Pfkp or Pfkl or Pfkm | -
Isocitrate:NADP+ oxidoreductase (decarboxylating) Citrate cycle (TCA cycle) EC:1.1.1.42 | isocitrate + NADP+ ⇌ H+ + NADPH + oxalatosuccinate(3-) | peroxisome | 1.1.1.42 | Idh1 or Idh2 | -
oxalosuccinate carboxy-lyase (peroxisomal) | H+ + oxalatosuccinate(3-) ⇌ 2-oxoglutarate + co2 | peroxisome | 1.1.1.42 | Idh1 or LOC100761102 | -
Aldehyde:NADP+ oxidoreductase Phenylalanine metabolism EC:1.2.1.5 | h2o + NADP+ + phenylacetaldehyde ⇌ 2 H+ + NADPH + phenylacetic acid | mitochondrion | 1.2.1.19, 1.2.1.5 | Aldh1b1 or Aldh2 or Aldh4a1 or Aldh5a1 or Aldh6a1 or LOC100755596 or LOC100757371 or Aldh1a3 | -
Aldehyde dehydrogenase (phenylacetaldehyde, NAD) | h2o + NAD+ + phenylacetaldehyde ⇌ 2 H+ + NADH + phenylacetic acid | mitochondrion | 1.2.1.39, 1.2.1.5 | Aldh1a3 or LOC100755596 or LOC100761706 or LOC100768654 or LOC100757658 or LOC100757371 or LOC100768367 or Aldh7a1 or Aldh9a1 or Aldh3b2 or Aldh1a2 or LOC100756470 or Aldh8a1 | -
Galactosylglycerol galactohydrolase | h2o + galactosylglycerol ⇌ d-galactose + glycerol | extracellular space | 3.2.1.22 | Gla | -
D-Galactosyl-N-acetyl-D-galactosaminyl-(N-acetylneuraminyl)-D- galactosyl-D-glucosylceramide galactohydrolase EC:3.2.1.23 | h2o + gm1-pool ⇌ d-galactose + gm2-pool | extracellular space | - | Glb1 | -
(5-Glutamyl)-peptide:amino-acid 5-glutamyltransferase | H+ + l-glutamate(1-) + 3-Cyano-L-alanine ⇌ h2o + gamma-glutamyl-beta-cyanoalanine | extracellular space | 2.3.2.2 | Ggt1 or Ggt5 or Ggt6 or Ggt7 | -
(5-Glutamyl)-peptide:amino-acid 5-glutamyltransferase | H+ + l-glutamate(1-) + 3-Cyano-L-alanine ⇌ co2 + h2o + gamma-glutamyl-3-aminopropiononitrile | extracellular space | 2.3.2.2 | Ggt1 or Ggt5 or Ggt6 or Ggt7 | -
3-Ketolactose galactohydrolase | h2o + 3-ketolactose ⇌ d-glucose + 3-keto-beta-d-galactose | extracellular space | 3.2.1.23 | Glb1 | -
3,4-Dihydroxymandelaldehyde:NAD+ oxidoreductase Tyrosine metabolism EC:1.2.1.5 | h2o + NAD+ + 3,4-dihydroxymandelaldehyde ⇌ 2 H+ + NADH + 3,4-dihydroxymandelate | mitochondrion | 1.2.1.5 | Aldh2 or LOC100757371 or Aldh1b1 or LOC100755596 or Aldh1a3 | -
3,4-Dihydroxymandelaldehyde:NADP+ oxidoreductase Tyrosine metabolism EC:1.2.1.5 | h2o + NADP+ + 3,4-dihydroxymandelaldehyde ⇌ 2 H+ + NADPH + 3,4-dihydroxymandelate | mitochondrion | 1.2.1.5 | LOC100755596 or LOC100757371 or Aldh3b2 or Aldh1a3 | -
3-Methoxy-4-hydroxyphenylacetaldehyde:NAD+ oxidoreductase | h2o + NAD+ + 3-methoxy-4-hydroxyphenylacetaldehyde ⇌ 2 H+ + NADH + homovanillate | mitochondrion | 1.2.1.5 | LOC100755596 or LOC100757371 or Aldh3b2 or Aldh1a3 | -
3-Methoxy-4-hydroxyphenylacetaldehyde:NADP+ oxidoreductase Tyrosine metabolism EC:1.2.1.5 | h2o + NADP+ + 3-methoxy-4-hydroxyphenylacetaldehyde ⇌ 2 H+ + NADPH + homovanillate | mitochondrion | - | Aldh2 or LOC100757371 or Aldh1b1 or LOC100755596 or Aldh1a3 | -
3-Methoxy-4-hydroxyphenylglycolaldehyde:NAD+ oxidoreductase Tyrosine metabolism EC:1.2.1.5 | h2o + NAD+ + 3-methoxy-4-hydroxyphenylglycolaldehyde ⇌ 2 H+ + NADH + 3-methoxy-4-hydroxymandelate | mitochondrion | 1.2.1.5 | Aldh2 or LOC100757371 or Aldh1b1 or LOC100755596 or Aldh1a3 | -
3-Methoxy-4-hydroxyphenylglycolaldehyde:NADP+ oxidoreductase Tyrosine metabolism EC:1.2.1.5 | h2o + NADP+ + 3-methoxy-4-hydroxyphenylglycolaldehyde ⇌ 2 H+ + NADPH + 3-methoxy-4-hydroxymandelate | mitochondrion | 1.2.1.5 | Aldh2 or LOC100757371 or Aldh1b1 or LOC100755596 or Aldh1a3 | -
Uroporphyrinogen decarboxylase (uroporphyrinogen I) | 4 H+ + uroporphyrinogen i(8-) → 4 co2 + coproporphyrinogen i | extracellular space | - | Urod | -
Formamidopyrimidine nucleoside triphosphate 7,8-8,9-dihydrolase | h2o + formamidopyrimidine nucleoside triphosphate ⇌ 5 H+ + formate + 2,5-diaminopyrimidine nucleoside triphosphate | cytosol | 3.5.4.16 | Gch1 | -
3-Hydroxy-2-Methylpropanoyl Coenzyme A Hydrolase | h2o + 3-hydroxyisobutyryl coenzyme a → CoA + H+ + 3-hydroxy-2-methylpropanoate | mitochondrion | - | Hibch | -
Acyl-CoA Oxidase | ubiquinone-10 + butanoyl-coa → ubiquinol-10 + crotonoyl-coa | mitochondrion | - | Acox3 or Acox1 | -
D-Ribulokinase | atp c10h12n5o13p3 + ribitol → H+ + adp c10h12n5o10p2 + d-ribitol 5-phosphate | cytosol | - | Fggy | -
RE0383 | NADP+ + l-gulonate ⇌ H+ + NADPH + d-glucuronate | cytosol | - | Akr1a1 or Akr1b1 | -
RE0702 | H+ + hydrogen peroxide + thiocyanate ⇌ h2o + hypothiocyanite | cytosol | - | Lpo | -
RE0702 | H+ + hydrogen peroxide + thiocyanate ⇌ h2o + hypothiocyanite | extracellular space | - | Lpo or Epx | -
RE2154 | H+ + NADH + 5alpha-pregnane-3,20-dione ⇌ NAD+ + allopregnanolone | cytosol | 1.1 | - | -
RE2155 | H+ + NADH + o2 + allopregnanolone → h2o + NAD+ + 21-hydroxyallopregnanolone | cytosol | - | - | -
RE2513 | H+ + hydrogen peroxide + chloride ⇌ h2o + hypochlorous acid | cytosol | 1.11.2.2 | Tpo or Prdx6 | -
RE2513 | H+ + hydrogen peroxide + chloride ⇌ h2o + hypochlorous acid | extracellular space | 1.11.2.2 | Mpo or Lpo | -
RE2541 | h2o + gama-cehc-glucuronide ⇌ H+ + d-glucuronate + gama-carboxyethyl-hydroxychroman | lysosome | - | Gusb | -
RE3381 | h2o + alpha-cehc-glucuronide ⇌ H+ + d-glucuronate + alpha-Cehc | lysosome | - | Gusb | -
NAD(P)H quinone dehydrogenase 1 | H+ + NADPH + ubiquinone-10 → NADP+ + ubiquinol-10 | cytosol | - | Txnrd1 or Nqo1 | -
NAD(P)H quinone dehydrogenase 2 | H+ + NADH + ubiquinone-10 → NAD+ + ubiquinol-10 | cytosol | - | Txnrd1 or Nqo1 | -
2-Oxoadipate:lipoamde 2-oxidoreductase(decarboxylating and acceptor-succinylating) | H+ + lipoamide c8h15nos2 + 2 oxoadipate c6h6o5 → co2 + s-glutaryldihydrolipoamide | mitochondrion | 1.2.4.2 | Ogdh or Ogdhl or Dhtkd1 | -
Glutaryl-CoA:dihydrolipoamide S-succinyltransferase Lysine degradation EC:2.3.1.61 | CoA + s-glutaryldihydrolipoamide → dihydrolipoamide c8h17nos2 + glutaryl coenzyme a | mitochondrion | 2.3.1.61 | Dlst | -
(S)-Methylmalonate semialdehyde:NAD+ oxidoreductase | h2o + NAD+ + 2-methyl-3-oxopropanoate ⇌ 2 H+ + NADH + methylmalonate | cytosol | 1.2.1.3 | LOC100757658 or Aldh2 or Aldh1b1 or Aldh9a1 or Aldh7a1 | -
(S)-Methylmalonate semialdehyde:oxygen oxidoreductase | h2o + o2 + 2-methyl-3-oxopropanoate → H+ + hydrogen peroxide + methylmalonate | cytosol | 1.2.3.1 | LOC100765484 or LOC113830655 | -
Spontaneous reaction | h2o + hydroxidodioxidosulfidosulfate(1-) → 2 H+ + sulfate + hydrosulfide | cytosol | - | - | -
[Pyruvate Dehydrogenase (Lipoamide)]-Phosphate Phosphohydrolase | h2o + [pyruvate dehydrogenase (acetyl-transferring)] phosphate → phosphate + [pyruvate dehydrogenase (acetyl-transferring)] | cytosol | - | Pdp1 or Pdp2 | -
ATP:[Pyruvate Dehydrogenase (Lipoamide)] Phosphotransferase | atp c10h12n5o13p3 + [pyruvate dehydrogenase (acetyl-transferring)] → H+ + adp c10h12n5o10p2 + [pyruvate dehydrogenase (acetyl-transferring)] phosphate | cytosol | - | Pdk4 or Pdk2 or Pdk3 or Pdk1 | -
Non-Specific Serine/Threonine Protein Kinase | atp c10h12n5o13p3 + protein → adp c10h12n5o10p2 + phosphoprotein | cytosol | - | Camkk1 or Prkar2b or Map3k14 or Map3k9 or Cdkl3 or Mark4 or Cdkl5 or Camk1g or Dyrk4 or Map4k3 or Clk1 or Prkch or Vrk2 or Map2k3 or Dapk2 or Trio or Mapk9 or Eif2ak2 or Cdk14 or Camk2b or Riok2 or Cdk17 or Wnk1 or Hipk2 or Pkn2 or Map2k4 or Slk or Prkcq or Cdk13 or LOC100756860 or Rock1 or Mast4 or Mapk6 or Tesk2 or Csnk2a2 or Map4k4 or LOC100773612 or Myo3b or Prkaca or Rps6ka6 or Speg or Mark2 or Stk10 or Map3k13 or Nuak1 or Mark3 or Map2k7 or Pak3 or Araf or Mok or Stk17b or Ulk2 or Map3k4 or Mast2 or Eif2ak1 or Nlk or Aurka or Mapkapk5 or Irak3 or Map3k20 or Trpm7 or Map3k1 or LOC100757928 or Srpk1 or Cdc7 or Mast3 or Mknk2 or Mapk1 or Cdkl1 or Vrk1 or Rps6ka5 or Sgk2 or Stk4 or Csnk2a1 or Pak5 or Riok3 or Pim2 or Cdk16 or Stk24 or Mapk3 or Sgk3 or Ripk2 or Ikbkb or Stk3 or Map4k1 or Dmpk or Vrk3 or Aurkc or Dyrk1b or Akt2 or Prkd2 or Mast1 or Cdk6 or Prkag2 or Limk1 or Tgfbr1 or Tesk1 or Mapk8 or Bmpr1a or Map3k8 or Prkar1a or LOC100771767 or LOC100754361 or Hipk3 or Camkk2 or Mak or Mapk14 or Stk38 or Cilk1 or Prpf4b or Ttk or Cert1 or Clk4 or Csnk1a1 or Prkar2a or Mapkapk3 or Acvr2b or Nek4 or Acvr1 or Stk16 or Pask or Stk25 or Prkd3 or Aak1 or Mark1 or Akt3 or Cdk18 or Nek2 or Rps6ka1 or Stk11 or Sgk1 or Trpm6 or Nek6 or Nek9 or Mastl or Acvr2a or Cit or Pkn1 or Cdk2 or Acvr1c or Riok1 or Gtf2f1 or Stk35 or Wnk4 or Prkcg or Map2k2 or Dyrk2 or Pkmyt1 or Eif2ak4 or Ripk3 or Prkcsh or Stk33 or Pak4 or Map3k10 or Pnck or Lats1 or Prkab2 or Raf1 or Prkaa1 or Cdk8 or Dstyk or Dclk1 or Csnk1g2 or Cdk7 or Irak2 or Camk1 or Rock2 or Ern2 or Stk26 or Taok3 or Srpk2 or Map3k7 or Amhr2 or Acvr1b or Nek3 or Rps6kc1 or Cdk9 or Prpf4 or Ripk1 or Nek1 or Map2k5 or LOC100758984 or Cdk15 or LOC100774629 or Cdkl2 or Acvrl1 or Map3k12 or Tssk4 or Pdpk1 or Mink1 or Csnk1d or Mapk4 or Hunk or Akt1 or Plk4 or Map3k6 or Prkacb or Ikbke or Dyrk3 or Map3k21 or Cdc42bpa or Plk2 or Mylk4 or Tlk2 or Cask or Taf1 or Camk2g or Pak1 or LOC100754226 or Chek1 or Taok2 or Lats2 or Csnk1g3 or Nek7 or Uhmk1 or Camk4 or Stk32b or Prkca or Lrrk1 or Tnik or Cdk19 or Cdk20 or Mapk13 or LOC100754771 or Smg1 or Dyrk1a or Braf or Pink1 or Pskh1 or LOC100757073 or LOC100757365 or Pkn3 or Taok1 or Sik3 or Nek8 or Rps6ka4 or Prkaa2 or Tssk3 or Mapkapk2 or Hipk1 or Stk36 or Tgfbr2 or Nuak2 or Prkci or Snrk or Prkcd or Cdk5 or Fastk or Wnk2 or Melk or Stk32c or Ilk or Wee1 or Mapk7 or Prkcb or Plk1 or Cdk12 or Dapk3 or Ulk4 or Map4k2 or Pbk or Mlkl or Stk32a or Bub1 or Map3k2 or Sik2 or Cdk1 or Dclk2 or Prkce or Cdc42bpg or Eif2ak3 or Mos or Map3k11 or Plk3 or Brsk2 or Atr or Rps6kb2 or Clk2 or Ulk1 or Rps6ka3 or Ern1 or Gak or Aurkb or Clk3 or Pak2 or Map3k15 or Mapk15 or Aatk or Limk2 or Camk1d or Ripk4 or LOC100770091 or Chek2 or Prkx or Irak1 or Prkd1 or Srpk3 or Cdk10 or Mapk11 or Bcr or Mapk12 or Prkar1b or Sbk1 or Stk31 or Pik3r4 or Wnk3 or Dapk1 or Nek5 or Map3k5 or Irak4 or Pim3 or Tlk1 or Stk39 or Cdc42bpb or Map3k3 or Bmpr2 or Stk19 or Csnk2b or Cdkl4 or Tssk2 or Stk38l or Tssk1b or Chuk or LOC100766643 or Wee2 or LOC100773089 or Cdk3 | -
Phosphoprotein Phosphohydrolase | h2o + phosphoprotein → phosphate + protein | cytosol | - | LOC100761879 or Phlpp2 or Ctdp1 or Ppp2r3a or Ppp2r2c or LOC100760949 or Dusp12 or Phlpp1 or Ssh1 or Ppef1 or Ppm1f or Cdkn3 or Ppm1a or Ppp2cb or Ppp3cb or Ptpmt1 or Dusp16 or Epm2a or Dusp22 or Ppm1g or Ppp6c or Ppp1r3c or Dusp1 or Dusp4 or Ppp3cc or Rpap2 or Styxl1 or Dusp9 or Ppp1r1b or Ilkap or Dusp26 or Ppp1r1a or Ppp2r1b or Ppm1b or Dusp5 or LOC100752571 or Dusp6 or Ssh2 or Dusp10 or Dusp11 or Ctdsp1 or Ctdspl or Dusp15 or Ppp4c or Ppp1r3a or Ppp2r2b or Dusp2 or Dusp23 or Dusp14 or Dusp19 or Ppm1k or Dusp7 or Ppm1m or Ublcp1 or Dusp18 or Ppm1d or Ppp1ca or Ssh3 or Ppm1e or Ctdsp2 or Ppp1r2 or Dusp8 or Dusp28 or Dusp29 or LOC100755361 or Styxl2 or Ppp1cb or Ppp3r1 or Ppp2r2a or Pgam5 | -
NADH:Ferricytochrome-B5 Oxidoreductase | NADH + 2 ferricytochrome b5 → H+ + NAD+ + 2 ferrocytochrome b5 | cytosol | - | LOC100773531 or LOC100752211 or LOC100765093 | -
Steroyl Coenzyme A, Hydrogen-Donor:Oxygen Oxidoreductase Polyunsaturated Fatty Acid Biosynthesis | 2 H+ + o2 + stearoyl-coa (n-c18:0coa) + 2 ferrocytochrome b5 → 2 h2o + octadecenoyl-coa (n-c18:1coa) + 2 ferricytochrome b5 | cytosol | - | LOC100750890 or Scd5 | -
Acetyl adenylate:CoA ligase (AMP-forming) Pyruvate metabolism EC:6.2.1.1 | CoA + acetyl adenylate → amp c10h12n5o7p + H+ + acetyl-coa | cytosol | 6.2.1.1 | Acss2 or Acss1 | -
sialate O-acetyltransferase | H+ + acetyl-coa + n-acetylneuraminate → CoA + n-acetyl-7-o-acetylneuraminate | cytosol | - | Casd1 | -
N-Acyl-O-Acetylneuraminate O-Acetylesterase | h2o + n-acetyl-7-o-acetylneuraminate → 2 H+ + acetate + n-acetylneuraminate | cytosol | - | Siae | -
Acetate:CoA ligase (AMP-forming) Pyruvate metabolism EC:6.2.1.1 | atp c10h12n5o13p3 + H+ + acetate → diphosphate + acetyl adenylate | cytosol | 6.2.1.1 | Acss2 or Acss1 | -
EC:2.3.1.26 | chsterol c + palmitoyl-coa (n-c16:0coa) → CoA + cholesterol-ester-palm | endoplasmic reticulum | - | Soat1 or Soat2 | -
EC:3.1.1.13 | h2o + cholesterol-ester-palm → H+ + chsterol c + hexadecanoate (n-c16:0) | endoplasmic reticulum | - | Lipa or Cel | -
EC:2.3.1.26 | chsterol c + trans-hexadec-2-enoyl-coa → CoA + cholesterol-ester-palmn | endoplasmic reticulum | - | Soat1 or Soat2 | -
EC:3.1.1.13 | h2o + cholesterol-ester-palmn → H+ + chsterol c + hexadecenoate (n-c16:1) | endoplasmic reticulum | - | Lipa or Cel or Soat1 or Soat2 | -
Sterol O-Acyltransferase | chsterol c + stearoyl-coa (n-c18:0coa) → CoA + cholest-5-en-3beta-yl octadecanoate | endoplasmic reticulum | - | Soat1 or Soat2 | -
Sterol Esterase | h2o + cholest-5-en-3beta-yl octadecanoate → H+ + chsterol c + octadecanoate (n-c18:0) | endoplasmic reticulum | - | Lipa or Cel | -
EC:2.3.1.26 | chsterol c + octadecenoyl-coa (n-c18:1coa) → CoA + cholesterol-ester-ol | endoplasmic reticulum | - | Soat1 or Soat2 | -
EC:3.1.1.13 | h2o + cholesterol-ester-ol → H+ + chsterol c + octadecenoate (n-c18:1) | endoplasmic reticulum | - | Soat1 or Soat2 or Lipa or Cel | -
EC:2.3.1.26 | chsterol c + linoleic coenzyme a → CoA + Cholesteryl linoleate | endoplasmic reticulum | - | Soat1 or Soat2 | -
EC:3.1.1.13 | h2o + Cholesteryl linoleate → H+ + chsterol c + Linoleic Acid | endoplasmic reticulum | - | Soat1 or Soat2 or Lipa or Cel | -
EC:2.3.1.26 | chsterol c + gamma-linolenoyl-coa → CoA + cholesterol-ester-ala | endoplasmic reticulum | - | Soat1 or Soat2 | -
EC:3.1.1.13 | h2o + cholesterol-ester-ala → H+ + chsterol c + alpha-linolenic acid, c18:3, n-3 | endoplasmic reticulum | - | Soat1 or Soat2 or Lipa or Cel | -
EC:2.3.1.26 | chsterol c + gamma-linolenoyl-coa → CoA + cholesterol-ester-gla | endoplasmic reticulum | - | Soat1 or Soat2 | -
EC:3.1.1.13 | h2o + cholesterol-ester-gla → H+ + chsterol c + gamma-linolenic acid | endoplasmic reticulum | - | Soat1 or Soat2 or Lipa or Cel | -
EC:2.3.1.26 | chsterol c + c20:4-coa → CoA + cholesteryl arachidonate, cholesterol-ester (20:4, delta 5,8,11,14) | endoplasmic reticulum | - | Soat1 or Soat2 | -
EC:3.1.1.13 | h2o + cholesteryl arachidonate, cholesterol-ester (20:4, delta 5,8,11,14) → H+ + chsterol c + arachidonic acid | endoplasmic reticulum | - | Soat1 or Soat2 or Lipa or Cel | -
EC:2.3.1.26 | chsterol c + 9-octadecenoyl-coa; cis-9-octadecenoyl-coa → CoA + cholesterol-ester-ol | endoplasmic reticulum | - | Soat1 or Soat2 | -
2-Deoxyuridine 5-Diphosphate:Oxidized-Thioredoxin 2-Oxidoreductase | h2o + dadp c10h12n5o9p2 + oxidized thioredoxin → adp c10h12n5o10p2 + reduced thioredoxin | mitochondrion | - | Rrm2b and Rrm1 and Rrm2 | -
NADPH:Oxidized-Thioredoxin Oxidoreductase | NADP+ + reduced thioredoxin → H+ + NADPH + oxidized thioredoxin | mitochondrion | - | Txnrd2 or Txnrd1 | -

Subsystem: UNASSIGNED